Glycine, serine and threonine metabolism in an organism or community that the file does not name
Subsystem of SRR9221957.asm1 (Gibbons-Lab/2021_microbiome_course_data), a genome-scale metabolic model of an organism or community that the file does not name. It holds 7 reactions and 6 genes.
The model file names no subsystems; reactions are grouped by the subsystem or pathway that their identifiers have in BiGG, VMH, KEGG or MetaCyc, so a group may be only a fragment of its pathway.

1. ALAS
   Glycine + H+ + Succinyl-CoA <=> 5-Amino-4-oxopentanoate + CO2 + CoA  (cytosol)

2. CHOLD3
   Choline + NADP+ => Betaine aldehyde + H+ + NADPH  (cytosol)
   Genes: k79_70_22 or k79_77_32

3. Betaine-aldehyde dehydrogenase (BETALDHx), EC 1.2.1.8
   Betaine aldehyde + H2O + NAD+ => Glycine betaine + 2 H+ + NADH  (cytosol)
   Genes: k79_112_27
   Rhea 15305, 15306; KEGG R02565; MetaNetX MNXR96237

4. SERDA
   L-Serine => 2-aminoprop-2-enoate + H2O + H+  (cytosol)
   Genes: k79_132_26

5. APDH
   2-aminoprop-2-enoate + H2O + H+ => Ammonium + Pyruvate  (cytosol)

6. Serine racemase (SERR), EC 5.1.1.10, 5.1.1.18
   L-Serine <=> D-Serine  (cytosol)
   Genes: k79_63_47
   Rhea 10980, 10981; KEGG R00589; MetaNetX MNXR104348

7. L-serine ammonia-lyase (SER_AL), EC 4.3.1.15, 4.3.1.17, 4.3.1.19
   L-Serine => H+ + Ammonia + Pyruvate  (cytosol)
   Genes: k79_91_94
   Rhea 19169, 19170; KEGG R00220, R00223; MetaNetX MNXR104339

Genes: k79_112_27, k79_70_22, k79_77_32, k79_132_26, k79_63_47, k79_91_94